A KEGG organism pathway
Organism: Calothrix sp. NIES-3974 (Prokaryotes > Bacteria > Cyanobacteriota > Calothrix)
Derived from the reference map by orthology, which does not show that the pathway is active here.

Reactions
- UDP-N-acetyl-alpha-D-glucosamine => UDP-N-acetyl-3-(1-carboxyvinyl)-D-glucosamine. Phosphoenolpyruvate + UDP-N-acetyl-alpha-D-glucosamine <=> UDP-N-acetyl-3-(1-carboxyvinyl)-D-glucosamine + Orthophosphate (R00660, EC 2.5.1.7). Catalysed by UDP-N-acetylglucosamine 1-carboxyvinyltransferase: NIES3974_15150.
- UDP-N-acetyl-3-(1-carboxyvinyl)-D-glucosamine => UDP-N-acetylmuramate. UDP-N-acetylmuramate + NAD+ <=> UDP-N-acetyl-3-(1-carboxyvinyl)-D-glucosamine + NADH + H+ (R03191, EC 1.3.1.98). Catalysed by UDP-N-acetylmuramate dehydrogenase: NIES3974_37190.
- UDP-N-acetylmuramate => UDP-N-acetylmuramoyl-L-alanine. ATP + UDP-N-acetylmuramate + L-Alanine <=> ADP + Orthophosphate + UDP-N-acetylmuramoyl-L-alanine (R03193, EC 6.3.2.8). Catalysed by UDP-N-acetylmuramate--alanine ligase: NIES3974_37200.
- UDP-N-acetylmuramoyl-L-alanine => UDP-N-acetylmuramoyl-L-alanyl-D-glutamate. ATP + UDP-N-acetylmuramoyl-L-alanine + D-Glutamate <=> ADP + Orthophosphate + UDP-N-acetylmuramoyl-L-alanyl-D-glutamate (R02783, EC 6.3.2.9). Catalysed by UDP-N-acetylmuramoylalanine--D-glutamate ligase: NIES3974_01610.
- UDP-N-acetylmuramoyl-L-alanyl-gamma-D-glutamyl-L-lysine + D-Alanyl-D-alanine => UDPMurNAc(oyl-L-Ala-D-gamma-Glu-L-Lys-D-Ala-D-Ala). ATP + UDP-N-acetylmuramoyl-L-alanyl-gamma-D-glutamyl-L-lysine + D-Alanyl-D-alanine <=> ADP + Orthophosphate + UDPMurNAc(oyl-L-Ala-D-gamma-Glu-L-Lys-D-Ala-D-Ala) (R04573, EC 6.3.2.10). Catalysed by UDP-N-acetylmuramoyl-tripeptide--D-alanyl-D-alanine ligase: NIES3974_37850.
- UDPMurNAc(oyl-L-Ala-D-gamma-Glu-L-Lys-D-Ala-D-Ala) + di-trans,poly-cis-Undecaprenyl phosphate => MurAc(oyl-L-Ala-D-gamma-Glu-L-Lys-D-Ala-D-Ala)-diphospho-undecaprenol. UDPMurNAc(oyl-L-Ala-D-gamma-Glu-L-Lys-D-Ala-D-Ala) + di-trans,poly-cis-Undecaprenyl phosphate <=> UMP + MurAc(oyl-L-Ala-D-gamma-Glu-L-Lys-D-Ala-D-Ala)-diphospho-undecaprenol (R05629, EC 2.7.8.13). Catalysed by phospho-N-acetylmuramoyl-pentapeptide-transferase: mraY (NIES3974_21770).
- MurAc(oyl-L-Ala-D-gamma-Glu-L-Lys-D-Ala-D-Ala)-diphospho-undecaprenol => Undecaprenyl-diphospho-N-acetylmuramoyl-(N-acetylglucosamine)-L-alanyl-gamma-D-glutamyl-L-lysyl-D-alanyl-D-alanine. MurAc(oyl-L-Ala-D-gamma-Glu-L-Lys-D-Ala-D-Ala)-diphospho-undecaprenol + UDP-N-acetyl-alpha-D-glucosamine <=> Undecaprenyl-diphospho-N-acetylmuramoyl-(N-acetylglucosamine)-L-alanyl-gamma-D-glutamyl-L-lysyl-D-alanyl-D-alanine + UDP (R05662, EC 2.4.1.227). Catalysed by UDP-N-acetylglucosamine--N-acetylmuramyl-(pentapeptide) pyrophosphoryl-undecaprenol N-acetylglucosamine transferase: NIES3974_02550.
- Undecaprenyl-diphospho-N-acetylmuramoyl-(N-acetylglucosamine)-L-alanyl-gamma-D-glutamyl-L-lysyl-D-alanyl-D-alanine => Undecaprenyl-diphospho-N-acetylmuramoyl-(N-acetylglucosamine)-L-alanyl-D-isoglutaminyl-L-lysyl-D-alanyl-D-alanine. ATP + Undecaprenyl-diphospho-N-acetylmuramoyl-(N-acetylglucosamine)-L-alanyl-gamma-D-glutamyl-L-lysyl-D-alanyl-D-alanine + Ammonia <=> ADP + Orthophosphate + Undecaprenyl-diphospho-N-acetylmuramoyl-(N-acetylglucosamine)-L-alanyl-D-isoglutaminyl-L-lysyl-D-alanyl-D-alanine (R05030, EC 6.3.5.13). Catalysed by lipid II isoglutaminyl synthase (glutamine-hydrolysing): NIES3974_40200; lipid II isoglutaminyl synthase (glutamine-hydrolysing): NIES3974_02580.
- UDP-N-acetylmuramoyl-L-alanyl-D-glutamate => UDP-N-acetylmuramoyl-L-alanyl-gamma-D-glutamyl-meso-2,6-diaminopimelate. ATP + UDP-N-acetylmuramoyl-L-alanyl-D-glutamate + meso-2,6-Diaminoheptanedioate <=> ADP + Orthophosphate + UDP-N-acetylmuramoyl-L-alanyl-gamma-D-glutamyl-meso-2,6-diaminopimelate (R02788, EC 6.3.2.13). Catalysed by UDP-N-acetylmuramoyl-L-alanyl-D-glutamate--2,6-diaminopimelate ligase: NIES3974_24180.
- UDP-N-acetylmuramoyl-L-alanyl-gamma-D-glutamyl-meso-2,6-diaminopimelate + D-Alanyl-D-alanine => UDP-N-acetylmuramoyl-L-alanyl-D-glutamyl-6-carboxy-L-lysyl-D-alanyl-D-alanine. ATP + UDP-N-acetylmuramoyl-L-alanyl-gamma-D-glutamyl-meso-2,6-diaminopimelate + D-Alanyl-D-alanine <=> ADP + Orthophosphate + UDP-N-acetylmuramoyl-L-alanyl-D-glutamyl-6-carboxy-L-lysyl-D-alanyl-D-alanine (R04617, EC 6.3.2.10). Catalysed by UDP-N-acetylmuramoyl-tripeptide--D-alanyl-D-alanine ligase: NIES3974_37850.
- UDP-N-acetylmuramoyl-L-alanyl-D-glutamyl-6-carboxy-L-lysyl-D-alanyl-D-alanine + di-trans,poly-cis-Undecaprenyl phosphate => Undecaprenyl-diphospho-N-acetylmuramoyl-L-alanyl-D-glutamyl-meso-2,6-diaminopimeloyl-D-alanyl-D-alanine. UDP-N-acetylmuramoyl-L-alanyl-D-glutamyl-6-carboxy-L-lysyl-D-alanyl-D-alanine + di-trans,poly-cis-Undecaprenyl phosphate <=> UMP + Undecaprenyl-diphospho-N-acetylmuramoyl-L-alanyl-D-glutamyl-meso-2,6-diaminopimeloyl-D-alanyl-D-alanine (R05630, EC 2.7.8.13). Catalysed by phospho-N-acetylmuramoyl-pentapeptide-transferase: mraY.
- Undecaprenyl-diphospho-N-acetylmuramoyl-L-alanyl-D-glutamyl-meso-2,6-diaminopimeloyl-D-alanyl-D-alanine => Undecaprenyl-diphospho-N-acetylmuramoyl-(N-acetylglucosamine)-L-alanyl-D-glutamyl-meso-2,6-diaminopimeloyl-D-alanyl-D-alanine. Undecaprenyl-diphospho-N-acetylmuramoyl-L-alanyl-D-glutamyl-meso-2,6-diaminopimeloyl-D-alanyl-D-alanine + UDP-N-acetyl-alpha-D-glucosamine <=> Undecaprenyl-diphospho-N-acetylmuramoyl-(N-acetylglucosamine)-L-alanyl-D-glutamyl-meso-2,6-diaminopimeloyl-D-alanyl-D-alanine + UDP (R05032, EC 2.4.1.227). Catalysed by UDP-N-acetylglucosamine--N-acetylmuramyl-(pentapeptide) pyrophosphoryl-undecaprenol N-acetylglucosamine transferase: NIES3974_02550.
- UDP-N-acetyl-3-(1-carboxyvinyl)-D-glucosamine => UDP-N-acetylmuramate. UDP-N-acetylmuramate + NADP+ <=> UDP-N-acetyl-3-(1-carboxyvinyl)-D-glucosamine + NADPH + H+ (R03192, EC 1.3.1.98). Catalysed by UDP-N-acetylmuramate dehydrogenase: NIES3974_37190.
- D-Alanine <=> D-Alanyl-D-alanine. ATP + 2 D-Alanine <=> ADP + Orthophosphate + D-Alanyl-D-alanine (R01150, EC 6.3.2.4). Catalysed by D-alanine-D-alanine ligase: NIES3974_02530, NIES3974_02960.
- trans,trans-Farnesyl diphosphate => di-trans,poly-cis-Undecaprenyl diphosphate. trans,trans-Farnesyl diphosphate + 8 Isopentenyl diphosphate <=> di-trans,poly-cis-Undecaprenyl diphosphate + 8 Diphosphate (R06447, EC 2.5.1.31). Catalysed by undecaprenyl diphosphate synthase: NIES3974_06690.
- di-trans,poly-cis-Undecaprenyl diphosphate => di-trans,poly-cis-Undecaprenyl phosphate. di-trans,poly-cis-Undecaprenyl diphosphate + H2O <=> di-trans,poly-cis-Undecaprenyl phosphate + Orthophosphate (R05627, EC 3.6.1.27). Catalysed by undecaprenyl-diphosphatase: NIES3974_13800.

Other genes on the map
- NIES3974_17270: penicillin-binding protein 1A [K05366; EC 2.4.99.28, 3.4.16.4]
- NIES3974_26210: 1A family penicillin-binding protein [K05366; EC 2.4.99.28, 3.4.16.4]
- NIES3974_45080: peptidoglycan glycosyltransferase [K05515; EC 3.4.16.4]
- NIES3974_09910: penicillin-binding protein [K03587; EC 3.4.16.4]
- NIES3974_05300: D-alanyl-D-alanine carboxypeptidase/D-alanyl-D-alanine-endopeptidase [K07259; EC 3.4.16.4, 3.4.21.-]
- NIES3974_28430: peptidase M15B and M15C, D,D-carboxypeptidase VanY/endolysin [K07260; EC 3.4.17.14]

The pathway described above: Peptidoglycan biosynthesis - Calothrix sp. NIES-3974
KEGG pathway cals00550
Class: Metabolism > Glycan biosynthesis and metabolism
